Pseudomonas putida KT2440 merged with RP_model_1_4 (brsynth/rptools): seed:Threonine and Homoserine Biosynthesis/Oxaloacetate to Homoserine
Organism: Pseudomonas putida KT2440
6 reactions and 6 genes.

- ATP + L-aspartate → 4-phospho-L-aspartate + ADP in the cytoplasm. R1F73F81 (EC 2.7.2.4), encoded by AK_PSEPK.
- H(+) + 4-phospho-L-aspartate + NADPH → L-aspartate 4-semialdehyde + NADP(+) + phosphate in the cytoplasm. RBA7B9632 (EC 1.2.1.11), encoded by Q88LE4_PSEPK.
- H(+) + NADH + L-aspartate 4-semialdehyde ⇌ L-homoserine + NAD(+) in the cytoplasm. R9A20F05E (EC 1.1.1.3), encoded by Q88MU8_PSEPK.
- ATP + L-homoserine → H(+) + O-phosphonato-L-homoserine(2-) + ADP in the cytoplasm. RE3CAD578 (EC 2.7.1.39), encoded by Q88RK8_PSEPK.
- O-phosphonato-L-homoserine(2-) + H2O → L-threonine + phosphate in the cytoplasm. RF3AD9ECA (EC 4.2.3.1), encoded by Q88MU7_PSEPK.
- 2-oxoglutarate + L-aspartate ⇌ oxaloacetate + L-glutamate in the cytoplasm. R57BBA729 (EC 2.6.1.1), encoded by Q88GK0_PSEPK.